Chloroalkane and chloroalkene degradation in Lactobacillus crispatus
Subsystem of Lactobacillus crispatus strain UMNLC11 (Tjmoutinho/Lactobacillus), a genome-scale metabolic model of Lactobacillus crispatus. It holds 3 reactions and 2 genes.
The model file names no subsystems; reactions are grouped by the subsystem or pathway that their identifiers have in BiGG, VMH, KEGG or MetaCyc, so a group may be only a fragment of its pathway.

reaction | equation | compartment | EC | gene rule | PMID
trans-3-Chloro-2-propene-1-ol:NAD+ oxidoreductase | NAD + trans-3-Chloro-2-propene-1-ol ⇌ NADH + H+ + 3-Chloroallyl aldehyde | cytosol | 1.1.1.1 | 47770__SBML_DOTLSBML_DOT__peg_._1780 | -
cis-3-Chloro-2-propene-1-ol:NAD+ oxidoreductase | NAD + cis-3-Chloro-2-propene-1-ol ⇌ NADH + H+ + cis-3-Chloroallyl aldehyde | cytosol | 1.1.1.1 | 47770__SBML_DOTLSBML_DOT__peg_._1780 | -
dichloromethane chloride-lyase (adding H2O; chloride-hydrolysing; formaldehyde-forming) | H2O + Dichloromethane ⇌ Formaldehyde + 2 H+ + 2 Cl- | cytosol | 4.5.1.3 | 47770__SBML_DOTLSBML_DOT__peg_._1393 | -